One subsystem of 1401064.3 (emmamglass/ProbioticsAndWomensHealth), a genome-scale metabolic model of Corynebacterium tuscaniense DNF00037: 6 reactions and 2 genes.
The model file names no subsystems; reactions are grouped by the subsystem or pathway that their identifiers have in BiGG, VMH, KEGG or MetaCyc, so a group may be only a fragment of its pathway.
Gene identifiers with a prefix, such as tbh:Tbon_07320, appear to be sequence matches in KEGG and can belong to other species.

1. 5,6-EET hydrolase, EC 3.3.2.10
   5,6-DHET → 5,6-EET + H2O  (cytosol)
   Genes: tbh:Tbon_07320

2. 11,12-EET hydrolase, EC 3.3.2.10
   11,12-DHET → 11,12-EET + H2O  (cytosol)
   Genes: tbh:Tbon_07320

3. 8,9-EET hydrolase, EC 3.3.2.10
   8,9-DHET → 8,9-EET + H2O  (cytosol)
   Genes: tbh:Tbon_07320

4. 14,15-EET hydrolase, EC 3.3.2.10
   14,15-DHET → 14,15-EET + H2O  (cytosol)
   Genes: tbh:Tbon_07320

5. Glutathione: 15-HPETE oxidoreductase, EC 1.11.1.9
   15(S)-HPETE + 2 GSH → Oxidized glutathione + 15(S)-HETE + H2O  (cytosol)
   Genes: mpo:Mpop_0392

6. Glutathione: 5-HPETE oxidoreductase, EC 1.11.1.9
   5(S)-HPETE + 2 GSH → 5-HETE + H2O + Oxidized glutathione  (cytosol)
   Genes: mpo:Mpop_0392

Subsystem: Arachidonic acid metabolism